Nitrogen metabolism in Bacillus subtilis str 168
Subsystem of AGORA2 Bacillus subtilis str 168, a genome-scale metabolic model of Bacillus subtilis str 168, version 2.01. It holds 4 reactions and 3 genes.

1. nitric oxide dioxygenase (NODOx), EC 1.14.12.17
   Nicotinamide adenine dinucleotide - reduced + 2 Nitric oxide + 2 O2 → proton + Nicotinamide adenine dinucleotide + 2 Nitrate  (cytosol)
   Genes: 224308.113.1348_88.peg

2. nitrate reductase NADH (NTRARx), EC 1.7.1.1
   proton + Nicotinamide adenine dinucleotide - reduced + Nitrate → Water + Nicotinamide adenine dinucleotide + Nitrite  (cytosol)
   Genes: 224308.113.331_34.peg or 224308.113.332_35.peg

3. nitrate reductase NADPH (NTRARy), EC 1.7.1.3
   proton + Nicotinamide adenine dinucleotide phosphate - reduced + Nitrate → Water + Nicotinamide adenine dinucleotide phosphate + Nitrite  (cytosol)
   Genes: 224308.113.331_34.peg or 224308.113.332_35.peg

4. nitric oxide dioxygenase (NODOy), EC 1.14.12.17
   Nicotinamide adenine dinucleotide phosphate - reduced + 2 Nitric oxide + 2 O2 → proton + Nicotinamide adenine dinucleotide phosphate + 2 Nitrate  (cytosol)
   Genes: 224308.113.1348_88.peg

Genes: 224308.113.1348_88.peg, 224308.113.331_34.peg, 224308.113.332_35.peg